Histidine metabolism in Escherichia coli LCT EC52
Subsystem of AGORA2 Escherichia coli LCT EC52, a genome-scale metabolic model of Escherichia coli LCT EC52, version 2.01. It holds 16 reactions and 18 genes.

1. ATP phosphoribosyltransferase (ATPPRT), EC 2.4.2.17
   ATP + 5-Phospho-alpha-D-ribose 1-diphosphate -> Diphosphate + 1-(5-Phosphoribosyl)-ATP  (cytosol)
   Genes: 1258567.3.23_1.peg

2. phosphoribosyl-ATP pyrophosphatase (PRATPP), EC 3.6.1.31
   Water + 1-(5-Phosphoribosyl)-ATP -> proton + Diphosphate + 1-(5-Phosphoribosyl)-AMP  (cytosol)
   Genes: 1258567.3.30_5_4.peg

3. phosphoribosyl-AMP cyclohydrolase (PRAMPC), EC 3.5.4.19
   Water + 1-(5-Phosphoribosyl)-AMP -> 1-(5-Phosphoribosyl)-5-[(5-phosphoribosylamino)methylideneamino]imidazole-4-carboxamide  (cytosol)
   Genes: 1258567.3.30_5_4.peg

4. 1-(5-phosphoribosyl)-5-[(5-phosphoribosylamino)methylideneamino)imidazole-4-carboxamide isomerase (PRMICI), EC 5.3.1.16
   1-(5-Phosphoribosyl)-5-[(5-phosphoribosylamino)methylideneamino]imidazole-4-carboxamide <-> 5-[(5-phospho-1-deoxyribulos-1-ylamino)methylideneamino]-1-(5-phosphoribosyl)imidazole-4-carboxamide  (cytosol)
   Genes: 1258567.3.28_6.peg

5. Imidazole-glycerol-3-phosphate synthase (IG3PS), EC 2.4.2.-
   L-glutamine + 5-[(5-phospho-1-deoxyribulos-1-ylamino)methylideneamino]-1-(5-phosphoribosyl)imidazole-4-carboxamide -> 5-Amino-1-(5-Phospho-D-ribosyl)imidazole-4-carboxamide + D-erythro-1-(Imidazol-4-yl)glycerol 3-phosphate + L-glutamate + proton  (cytosol)
   Genes: 1258567.3.27_7.peg

6. imidazoleglycerol-phosphate dehydratase (IGPDH), EC 4.2.1.19
   D-erythro-1-(Imidazol-4-yl)glycerol 3-phosphate -> Water + 3-(Imidazol-4-yl)-2-oxopropyl phosphate  (cytosol)
   Genes: 1258567.3.26_11_8.peg

7. Histidinol-phosphate aminotransferase (EC 2.6.1.9) (HSTPTr)
   2-Oxoglutarate + L-Histidinol phosphate <-> L-glutamate + 3-(Imidazol-4-yl)-2-oxopropyl phosphate  (cytosol)
   Genes: 1258567.3.25_9.peg

8. formimidoylglutamase (FGLU), EC 3.5.3.8
   N-Formimidoyl-L-glutamate + Water + proton -> Formamide + L-glutamate  (cytosol)
   Genes: D833_RS0111075

9. histidinol-phosphatase (HISTP), EC 3.1.3.15
   Water + L-Histidinol phosphate -> L-Histidinol + hydrogenphosphate  (cytosol)
   Genes: 1258567.3.26_11_8.peg

10. histidinol dehydrogenase (HISTD), EC 1.1.1.23
   Water + L-Histidinol + 2 Nicotinamide adenine dinucleotide -> 3 proton + L-histidine + 2 Nicotinamide adenine dinucleotide - reduced  (cytosol)
   Genes: 1258567.3.24_15.peg

11. Histidine Decarboxylase (HISDC), EC 4.1.1.22, 4.1.1.28
   proton + L-histidine -> Carbon dioxide + Histamine  (cytosol)
   Genes: D833_RS0110825 or WP_001005579.1

12. L-histidinol:NAD+ oxidoreductase (HISTDOX)
   L-Histidinol + Nicotinamide adenine dinucleotide <-> proton + L-Histidinal + Nicotinamide adenine dinucleotide - reduced  (cytosol)
   Genes: (D833_RS0100660 or WP_001297912.1) or (D833_RS0100660 or WP_001297912.1)

13. L-histidinal:NAD+ oxidoreductase (HISTLOX)
   Water + L-Histidinal + Nicotinamide adenine dinucleotide -> 2 proton + L-histidine + Nicotinamide adenine dinucleotide - reduced  (cytosol)
   Genes: (WP_001297912.1 or D833_RS0100660) or (WP_001297912.1 or D833_RS0100660)

14. Imidazole Acetaldeyde Dehydrogenase (IMACTD), EC 1.2.1.3
   Water + imidazole-4-acetaldehyde + Nicotinamide adenine dinucleotide -> 2 proton + imidazol-4-ylacetate + Nicotinamide adenine dinucleotide - reduced  (cytosol)
   Genes: WP_000115964.1 or WP_000183973.1 or WP_001075697.1 or WP_000153502.1

15. iad[c] amidohydrolase (INHINDH), EC 3.5.1.4
   Water + Indole-3-acetamide -> indole-3-acetate + Ammonium  (cytosol)
   Genes: D833_RS0113200

16. N-Formyl-L-aspartate amidohydrolase (NFASPAH)
   Water + N-Formyl-L-aspartate <-> L-aspartate + Formate  (cytosol)
   Genes: D833_RS0119150

Genes: 1258567.3.23_1.peg, D833_RS0111075, D833_RS0110825, WP_001005579.1, 1258567.3.24_15.peg, D833_RS0100660, WP_001297912.1, 1258567.3.26_11_8.peg, 1258567.3.25_9.peg, 1258567.3.27_7.peg, WP_000115964.1, WP_000183973.1, WP_001075697.1, WP_000153502.1, D833_RS0113200, D833_RS0119150, 1258567.3.30_5_4.peg, 1258567.3.28_6.peg